Peroxisome - Bacillus sp. N1-1
KEGG pathway bacn04146
Organism: Bacillus sp. N1-1 (Prokaryotes > Bacteria > Bacilli > Bacillus)
Derived from the reference map by orthology, which does not show that the pathway is active here.
Only part of this genome's gene assignments is listed here.
Class: Cellular Processes > Transport and catabolism

Peroxisomes are essential organelles that play a key role in redox signalling and lipid homeostasis. They contribute to many crucial metabolic processes such as fatty acid oxidation, biosynthesis of ether lipids and free radical detoxification. The biogenesis of peroxisomes starts with the early peroxins PEX3, PEX16 and PEX19 and proceeds via several steps. The import of membrane proteins into peroxisomes needs PEX19 for recognition, targeting and insertion via docking at PEX3. Matrix proteins in the cytosol are recognized by peroxisomal targeting signals (PTS) and transported to the docking complex at the peroxisomal membrane. Peroxisomes' deficiencies lead to severe and often fatal inherited peroxisomal disorders (PD). PDs are usually classified in two groups. The first group is disorders of peroxisome biogenesis which include Zellweger syndrome, and the second group is single peroxisomal enzyme deficiencies.

Genes:
* GNK04_03710: NADP-dependent isocitrate dehydrogenase [K00031; EC 1.1.1.42]
